Pathway: O-Antigen nucleotide sugar biosynthesis - Streptococcus agalactiae CNCTC 10/84
KEGG pathway sagn00541
Organism: Streptococcus agalactiae CNCTC 10/84 (Prokaryotes > Bacteria > Bacilli > Streptococcus)
The steps and any description are KEGG's general ones. This genome's genes are matched to them by orthology.
Class: Metabolism > Glycan biosynthesis and metabolism

## dTDP-L-Rha biosynthesis, Glc-1P => dTDP-L-Rha (module M00793, complete in this genome)
1) D-Glucose 1-phosphate => dTDP-glucose. dTTP + D-Glucose 1-phosphate <=> Diphosphate + dTDP-glucose (R02328, EC 2.7.7.24). Catalysed by glucose-1-phosphate thymidylyltransferase: rfbA (W903_1284).
2) dTDP-glucose => dTDP-4-oxo-6-deoxy-D-glucose. dTDP-glucose <=> dTDP-4-oxo-6-deoxy-D-glucose + H2O (R06513, EC 4.2.1.46). Catalysed by dTDP-glucose 4,6-dehydratase: rfbB (W903_1282).
3) dTDP-4-oxo-6-deoxy-D-glucose <=> dTDP-4-dehydro-beta-L-rhamnose (R06514, EC 5.1.3.13). Catalysed by dTDP-4-dehydrorhamnose 3,5-epimerase: W903_1283.
4) dTDP-4-dehydro-beta-L-rhamnose => dTDP-L-rhamnose. dTDP-L-rhamnose + NADP+ <=> dTDP-4-dehydro-beta-L-rhamnose + NADPH + H+ (R02777, EC 1.1.1.133). Catalysed by dTDP-4-dehydrorhamnose reductase: rfbD (W903_1440).

## CMP-Neu5Ac biosynthesis, bacteria, UDP-GlcNAc => CMP-Neu5Ac (module M00922, complete in this genome)
1) UDP-N-acetyl-alpha-D-glucosamine => N-Acetyl-D-mannosamine. UDP-N-acetyl-alpha-D-glucosamine + H2O <=> N-Acetyl-D-mannosamine + UDP (R00414, EC 3.2.1.183). Catalysed by UDP-N-acetylglucosamine 2-epimerase (hydrolysing): neuC (W903_1243).
2) N-Acetyl-D-mannosamine => N-Acetylneuraminate. N-Acetylneuraminate + Orthophosphate <=> N-Acetyl-D-mannosamine + Phosphoenolpyruvate + H2O (R01804, EC 2.5.1.56). Catalysed by N-acetylneuraminate synthase: neuB (W903_1244).
3) N-Acetylneuraminate <=> CMP-N-acetylneuraminate. CTP + N-Acetylneuraminate <=> Diphosphate + CMP-N-acetylneuraminate (R01117, EC 2.7.7.43). Catalysed by N-acylneuraminate cytidylyltransferase: W903_1241.

## Further reactions
  N-Acetyl-D-mannosamine 6-phosphate <=> N-Acetylneuraminate 9-phosphate. N-Acetylneuraminate 9-phosphate + Orthophosphate <=> N-Acetyl-D-mannosamine 6-phosphate + Phosphoenolpyruvate + H2O (R04435, EC 2.5.1.56). Catalysed by N-acetylneuraminate synthase: neuB.
  N-Glycoloyl-neuraminate <=> CMP-N-glycoloylneuraminate. CTP + N-Glycoloyl-neuraminate <=> Diphosphate + CMP-N-glycoloylneuraminate (R04215, EC 2.7.7.43). Catalysed by N-acylneuraminate cytidylyltransferase: W903_1241.
  N-Acetylneuraminate => N-Acetyl-D-mannosamine. N-Acetylneuraminate <=> N-Acetyl-D-mannosamine + Pyruvate (R01811, EC 4.1.3.3). Catalysed by N-acetylneuraminate lyase: W903_0074.
  D-Glucose 1-phosphate <=> UDP-glucose. UTP + D-Glucose 1-phosphate <=> Diphosphate + UDP-glucose (R00289, EC 2.7.7.9). Catalysed by UTP--glucose-1-phosphate uridylyltransferase: galU (W903_0501).
  N-Acetyl-alpha-D-glucosamine 1-phosphate => UDP-N-acetyl-alpha-D-glucosamine. UTP + N-Acetyl-alpha-D-glucosamine 1-phosphate <=> Diphosphate + UDP-N-acetyl-alpha-D-glucosamine (R00416, EC 2.7.7.23). Catalysed by bifunctional UDP-N-acetylglucosamine pyrophosphorylase / glucosamine-1-phosphate N-acetyltransferase: glmU (W903_1542).

## Modules complete in this genome
  dTDP-L-Rha biosynthesis, Glc-1P => dTDP-L-Rha (M00793)
  CMP-Neu5Ac biosynthesis, bacteria, UDP-GlcNAc => CMP-Neu5Ac (M00922)
